Transport in Limosilactobacillus fermentum
Subsystem of Lactobacillus fermentum strain BFE 6620 (Tjmoutinho/Lactobacillus), a genome-scale metabolic model of Limosilactobacillus fermentum. It holds 79 reactions and 60 genes.
The model file names no subsystems; reactions are grouped by the subsystem or pathway that their identifiers have in BiGG, VMH, KEGG or MetaCyc, so a group may be only a fragment of its pathway.

1. hydrogenase (ubiquinone-8: 2 protons) (rxn10118_c), EC 1.18.99.1
   2 H+ [cytosol] + H2 [cytosol] + Ubiquinone-8 [cytosol] → 2 H+ [extracellular] + Ubiquinol-8 [cytosol]
   Genes: 1613_._137_._peg_._1422

2. L-methionine R-oxide transport via ABC system (rxn05614_c)
   H2O [cytosol] + ATP [cytosol] + L-methionine R-oxide [extracellular] → ADP [cytosol] + Phosphate [cytosol] + H+ [cytosol] + L-methionine R-oxide [cytosol]
   Genes: (1613_._137_._peg_._1970 or 1613_._137_._peg_._713 or 1613_._137_._peg_._864) and 1613_._137_._peg_._1968

3. Lead (Pb+2) ABC transporter (rxn10344_c)
   H2O [cytosol] + ATP [cytosol] + Pb [cytosol] → ADP [cytosol] + Phosphate [cytosol] + H+ [cytosol] + Pb [extracellular]
   Genes: 1613_._137_._peg_._1616 or 1613_._137_._peg_._1885 or 1613_._137_._peg_._1984 or 1613_._137_._peg_._767

4. glycine transport in/out via proton symport (rxn05582_c), EC 2.A.3.1.-
   Glycine [extracellular] + H+ [extracellular] ⇌ Glycine [cytosol] + H+ [cytosol]
   Genes: 1613_._137_._peg_._1863 or 1613_._137_._peg_._1949

5. salicin transport via PEP:Pyr PTS (rxn05647_c)
   Phosphoenolpyruvate [cytosol] + Salicin [extracellular] ⇌ Pyruvate [cytosol] + Salicin-6P [cytosol]
   Genes: 1613_._137_._peg_._1995 or 1613_._137_._peg_._889

6. D-glucosamine transport via PEP:Pyr PTS (rxn05569_c)
   Phosphoenolpyruvate [cytosol] + GLUM [extracellular] ⇌ Pyruvate [cytosol] + D-Glucosamine phosphate [cytosol]
   Genes: 1613_._137_._peg_._1995 or 1613_._137_._peg_._889

7. D-fructose transport via PEP:Pyr PTS (rxn05560_c)
   Phosphoenolpyruvate [cytosol] + D-Fructose [extracellular] ⇌ Pyruvate [cytosol] + D-fructose-1-phosphate [cytosol]
   Genes: 1613_._137_._peg_._1995 or 1613_._137_._peg_._889

8. mannitol transport via PEP:Pyr PTS (rxn05617_c)
   Phosphoenolpyruvate [cytosol] + D-Mannitol [extracellular] ⇌ Pyruvate [cytosol] + D-mannitol-1-phosphate [cytosol]
   Genes: 1613_._137_._peg_._1995 or 1613_._137_._peg_._889

9. maltose transport via PEP:Pyr PTS (rxn05607_c)
   Phosphoenolpyruvate [cytosol] + Maltose [extracellular] ⇌ Pyruvate [cytosol] + maltose-6-phosphate [cytosol]
   Genes: 1613_._137_._peg_._1995 or 1613_._137_._peg_._889

10. sucrose transport via PEP:Pyr PTS (rxn05655_c)
   Phosphoenolpyruvate [cytosol] + Sucrose [extracellular] ⇌ Pyruvate [cytosol] + 6-Phosphosucrose [cytosol]
   Genes: (1613_._137_._peg_._1995 or 1613_._137_._peg_._889) and 1613_._137_._peg_._1733 and 1613_._137_._peg_._1733

11. Galactitol transport via PEP:Pyr PTS (rxn05567_c)
   Phosphoenolpyruvate [cytosol] + Dulcose [extracellular] ⇌ Pyruvate [cytosol] + Galactitol 1-phosphate [cytosol]
   Genes: 1613_._137_._peg_._1995 or 1613_._137_._peg_._889

12. N-Acetyl-D-glucosamine transport via PEP:Pyr PTS (rxn05485_c)
   Phosphoenolpyruvate [cytosol] + N-Acetyl-D-glucosamine [extracellular] ⇌ Pyruvate [cytosol] + N-Acetyl-D-glucosamine 6-phosphate [cytosol]
   Genes: 1613_._137_._peg_._1995 or 1613_._137_._peg_._889

13. arbutin transport via PEP:Pyr PTS (rxn05501_c)
   Phosphoenolpyruvate [cytosol] + Ursin [extracellular] ⇌ Pyruvate [cytosol] + Arbutin-6P [cytosol]
   Genes: 1613_._137_._peg_._1995 or 1613_._137_._peg_._889

14. D-sorbitol transport via PEP:Pyr PTS (rxn10184_c)
   Phosphoenolpyruvate [cytosol] + Sorbitol [extracellular] ⇌ Pyruvate [cytosol] + Sorbitol 6-phosphate [cytosol]
   Genes: 1613_._137_._peg_._1995 or 1613_._137_._peg_._889

15. D-mannose transport via PEP:Pyr PTS (rxn05610_c)
   Phosphoenolpyruvate [cytosol] + D-Mannose [extracellular] ⇌ Pyruvate [cytosol] + D-mannose-6-phosphate [cytosol]
   Genes: 1613_._137_._peg_._323 or ((1613_._137_._peg_._1995 or 1613_._137_._peg_._889) and 1613_._137_._peg_._321 and 1613_._137_._peg_._321 and 1613_._137_._peg_._322)

16. D-glucose transport via PEP:Pyr PTS (rxn05226_c)
   D-Glucose [extracellular] + Phosphoenolpyruvate [cytosol] ⇌ Pyruvate [cytosol] + D-glucose-6-phosphate [cytosol]
   Genes: 1613_._137_._peg_._1995 or 1613_._137_._peg_._889

17. trehalose transport via PEP:Pyr PTS (rxn02005_c)
   Phosphoenolpyruvate [cytosol] + TRHL [extracellular] ⇌ Pyruvate [cytosol] + Trehalose 6-phosphate [cytosol]
   Genes: (1613_._137_._peg_._1995 or 1613_._137_._peg_._889) and 1613_._137_._peg_._936 and 1613_._137_._peg_._936

18. cellobiose transport via PEP:Pyr PTS (rxn05518_c)
   Phosphoenolpyruvate [cytosol] + CELB [extracellular] ⇌ Pyruvate [cytosol] + cellobiose 6-phoshate [cytosol]
   Genes: 1613_._137_._peg_._668

19. Cadmium-translocating P-type ATPase (rxn05516_c), EC 3.6.3.3, 3.6.3.46, 3.A.3.-.-
   H2O [cytosol] + ATP [cytosol] + Cd2+ [cytosol] → ADP [cytosol] + Phosphate [cytosol] + H+ [cytosol] + Cd2+ [extracellular]
   Genes: 1613_._137_._peg_._1616 or 1613_._137_._peg_._1885 or 1613_._137_._peg_._1984 or 1613_._137_._peg_._767

20. H2Ot5 (rxn05319_c)
   H2O [cytosol] → H2O [extracellular]

21. Na+/glutamate symport (rxn05298_c)
   L-Glutamate [extracellular] + Na+ [extracellular] ⇌ L-Glutamate [cytosol] + Na+ [cytosol]
   Genes: 1613_._137_._peg_._2098

22. glycerol-3-phosphate transport in via proton symport (rxn05578_c)
   H+ [extracellular] + Glycerol-3-phosphate [extracellular] ⇌ H+ [cytosol] + Glycerol-3-phosphate [cytosol]
   Genes: 1613_._137_._peg_._749

23. D-gluconate transport via proton symport, reversible (rxn05571_c)
   H+ [extracellular] + GLCN [extracellular] ⇌ H+ [cytosol] + GLCN [cytosol]
   Genes: 1613_._137_._peg_._954

24. Ammonia transport via diffusion (rxn05466_c)
   NH3 [extracellular] ⇌ NH3 [cytosol]
   Genes: 1613_._137_._peg_._709

25. arginine/ornithine antiporter (rxn10131_c)
   L-Arginine [extracellular] + Ornithine [cytosol] ⇌ L-Arginine [cytosol] + Ornithine [extracellular]
   Genes: 1613_._137_._peg_._147 or 1613_._137_._peg_._587 or 1613_._137_._peg_._588

26. iron (II) transport via ABC system (rxn05555_c)
   H2O [cytosol] + ATP [cytosol] + Fe2+ [extracellular] → ADP [cytosol] + Phosphate [cytosol] + H+ [cytosol] + Fe2+ [cytosol]
   Genes: 1613_._137_._peg_._1046

27. NMN permease (rxn10181_c)
   Nicotinamide ribonucleotide [extracellular] ⇌ Nicotinamide ribonucleotide [cytosol]
   Genes: 1613_._137_._peg_._351

28. phosphate-transporting ATPase (rxn05145_c), EC 3.6.3.27, 3.A.1.7.-, 7.3.2.1
   H2O [cytosol] + ATP [cytosol] + Phosphate [extracellular] ⇌ ADP [cytosol] + 2 Phosphate [cytosol] + H+ [cytosol]
   Genes: (1613_._137_._peg_._213 or 1613_._137_._peg_._626) and (1613_._137_._peg_._214 or 1613_._137_._peg_._627) and (1613_._137_._peg_._215 or 1613_._137_._peg_._628) and (1613_._137_._peg_._216 or 1613_._137_._peg_._629)

29. nonpolar-amino-acid-transporting ATPase (rxn05219_c), EC 3.6.3.22
   H2O [cytosol] + ATP [cytosol] + L-Methionine [extracellular] → ADP [cytosol] + Phosphate [cytosol] + L-Methionine [cytosol] + H+ [cytosol]
   Genes: (1613_._137_._peg_._1970 or 1613_._137_._peg_._713 or 1613_._137_._peg_._864) and 1613_._137_._peg_._1968

30. cytochrome oxidase bo3 (ubiquinol-8: 2.5 protons) (rxn10113_c)
   0.5 O2 [cytosol] + 2.5 H+ [cytosol] + Ubiquinol-8 [cytosol] → H2O [cytosol] + 2.5 H+ [extracellular] + Ubiquinone-8 [cytosol]
   Genes: 1613_._137_._peg_._1422 and 1613_._137_._peg_._1423

31. zinc transport via ABC system (rxn05150_c), EC 3.A.1.15.-, 7.2.2.s
   H2O [cytosol] + ATP [cytosol] + Zn2+ [extracellular] → ADP [cytosol] + Phosphate [cytosol] + Zn2+ [cytosol] + H+ [cytosol]
   Genes: 1613_._137_._peg_._728

32. D-serine transport via proton symport (rxn05649_c), EC 2.A.3.1.-
   H+ [extracellular] + D-Serine [extracellular] ⇌ H+ [cytosol] + D-Serine [cytosol]
   Genes: 1613_._137_._peg_._1863 or 1613_._137_._peg_._1949

33. SERt2 (rxn05307_c), EC 2.A.42.-.-
   L-Serine [extracellular] + H+ [extracellular] ⇌ L-Serine [cytosol] + H+ [cytosol]
   Genes: 1613_._137_._peg_._1863 or 1613_._137_._peg_._1949

34. D-methionine transport via ABC system (rxn05183_c), EC 7.4.2.j
   H2O [cytosol] + ATP [cytosol] + D-Methionine [extracellular] → ADP [cytosol] + Phosphate [cytosol] + H+ [cytosol] + D-Methionine [cytosol]
   Genes: (1613_._137_._peg_._1970 or 1613_._137_._peg_._713 or 1613_._137_._peg_._864) and 1613_._137_._peg_._1968

35. Xanthine ion-coupled transport (rxn05202_c), EC 2.A.40.-.-
   H+ [extracellular] + XAN [extracellular] ⇌ H+ [cytosol] + XAN [cytosol]
   Genes: 1613_._137_._peg_._1588 or 1613_._137_._peg_._1731

36. riboflavin transport in via proton symport (rxn05645_c)
   H+ [extracellular] + Riboflavin [extracellular] ⇌ H+ [cytosol] + Riboflavin [cytosol]
   Genes: 1613_._137_._peg_._533

37. D-alanine transport via proton symport (rxn05494_c), EC 2.A.3.1.-
   H+ [extracellular] + D-Alanine [extracellular] ⇌ H+ [cytosol] + D-Alanine [cytosol]
   Genes: (1613_._137_._peg_._1863 or 1613_._137_._peg_._1949) or (1613_._137_._peg_._1863 or 1613_._137_._peg_._1949)

38. Na+/malate symporter (rxn05207_c)
   L-Malate [extracellular] + Na+ [extracellular] ⇌ L-Malate [cytosol] + Na+ [cytosol]
   Genes: 1613_._137_._peg_._1302

39. Maltose permease MAL31 (rxn05605_c), EC 2.A.56.-.-
   H+ [extracellular] + L-Malate [extracellular] ⇌ H+ [cytosol] + L-Malate [cytosol]
   Genes: 1613_._137_._peg_._1302

40. L-lysine reversible transport via proton symport (rxn09674_c)
   L-Lysine [extracellular] + H+ [extracellular] ⇌ L-Lysine [cytosol] + H+ [cytosol]
   Genes: 1613_._137_._peg_._1275 or 1613_._137_._peg_._1534

41. ATP phosphohydrolase (ferric-ion-transporting) (rxn05195_c), EC 3.6.3.30, 7.2.2.e
   H2O [cytosol] + ATP [cytosol] + fe3 [extracellular] → ADP [cytosol] + Phosphate [cytosol] + H+ [cytosol] + fe3 [cytosol]

42. Proton sodium antiport (rxn05209_c)
   H+ [cytosol] + Na+ [extracellular] ⇌ H+ [extracellular] + Na+ [cytosol]
   Genes: 1613_._137_._peg_._714 or 1613_._137_._peg_._2018

43. Nitrate reductase (Menaquinol-8) (rxn10121_c)
   2 H+ [cytosol] + Nitrate [cytosol] + Menaquinol 8 [cytosol] ⇌ H2O [cytosol] + 2 H+ [extracellular] + Nitrite [cytosol] + Menaquinone 8 [cytosol]
   Genes: 1613_._137_._peg_._966 and 1613_._137_._peg_._967 and 1613_._137_._peg_._968 and 1613_._137_._peg_._969

44. manganese transport in via proton symport (rxn05618_c), EC 2.A.55.-.-
   Mn2+ [extracellular] + H+ [extracellular] → Mn2+ [cytosol] + H+ [cytosol]
   Genes: 1613_._137_._peg_._1471

45. cobalt transport in/out via permease (no H+) (rxn10474_c)
   Co2+ [cytosol] ⇌ Co2+ [extracellular]
   Genes: 1613_._137_._peg_._1730

46. Nitrate reductase (Ubiquinol-8) (rxn10120_c), EC 1.7.99.4
   2 H+ [cytosol] + Nitrate [cytosol] + Ubiquinol-8 [cytosol] → H2O [cytosol] + 2 H+ [extracellular] + Nitrite [cytosol] + Ubiquinone-8 [cytosol]
   Genes: 1613_._137_._peg_._966 and 1613_._137_._peg_._967 and 1613_._137_._peg_._968 and 1613_._137_._peg_._969

47. L-methionine S-oxide transport via ABC system (rxn05613_c)
   H2O [cytosol] + ATP [cytosol] + L-Methionine S-oxide [extracellular] → ADP [cytosol] + Phosphate [cytosol] + H+ [cytosol] + L-Methionine S-oxide [cytosol]
   Genes: (1613_._137_._peg_._1970 or 1613_._137_._peg_._713 or 1613_._137_._peg_._864) and 1613_._137_._peg_._1968

48. Transport of a-ketoglutarate, extracellular (rxn05493_c), EC 2.A.1.6.-
   2-Oxoglutarate [extracellular] + H+ [extracellular] ⇌ 2-Oxoglutarate [cytosol] + H+ [cytosol]
   Genes: 1613_._137_._peg_._1302 or 1613_._137_._peg_._1915

49. Mercury (Hg+2) ABC transporter (rxn10343_c)
   H2O [cytosol] + ATP [cytosol] + Hg2+ [cytosol] → ADP [cytosol] + Phosphate [cytosol] + H+ [cytosol] + Hg2+ [extracellular]
   Genes: 1613_._137_._peg_._1616 or 1613_._137_._peg_._1885 or 1613_._137_._peg_._1984 or 1613_._137_._peg_._767

50. cytochrome oxidase bd (menaquinol-8: 2 protons) (rxn10806_c)
   0.5 O2 [cytosol] + 2 H+ [cytosol] + Menaquinol 8 [cytosol] → H2O [cytosol] + 2 H+ [extracellular] + Menaquinone 8 [cytosol]
   Genes: 1613_._137_._peg_._1422 or 1613_._137_._peg_._1423

51. Hypoxanthine ion-coupled transport (rxn05201_c)
   H+ [extracellular] + HYXN [extracellular] ⇌ H+ [cytosol] + HYXN [cytosol]
   Genes: 1613_._137_._peg_._2118

52. Biotin ABC transporter (rxn05223_c)
   H2O [cytosol] + ATP [cytosol] + BIOT [extracellular] → ADP [cytosol] + Phosphate [cytosol] + H+ [cytosol] + BIOT [cytosol]
   Genes: 1613_._137_._peg_._127

53. O2 transport via diffusion (rxn05468_c)
   O2 [extracellular] ⇌ O2 [cytosol]

54. Uracil permease (rxn05197_c), EC 2.A.40.-.-
   H+ [extracellular] + Uracil [extracellular] ⇌ H+ [cytosol] + Uracil [cytosol]
   Genes: 1613_._137_._peg_._262

55. ATP phosphohydrolase (polar-amino-acid-importing) (rxn05155_c), EC 3.6.3.21, 7.4.2.1
   H2O [cytosol] + ATP [cytosol] + L-Glutamine [extracellular] → ADP [cytosol] + Phosphate [cytosol] + L-Glutamine [cytosol] + H+ [cytosol]
   Genes: 1613_._137_._peg_._1951

56. Potassium uptake (rxn05206_c), EC 1.A.1.-.-
   K+ [extracellular] ⇌ K+ [cytosol]
   Genes: 1613_._137_._peg_._1838

57. thiamine transport via ABC system (rxn05177_c), EC 7.6.2.p
   H2O [cytosol] + ATP [cytosol] + Thiamin [extracellular] → ADP [cytosol] + Phosphate [cytosol] + H+ [cytosol] + Thiamin [cytosol]
   Genes: 1613_._137_._peg_._762 and 1613_._137_._peg_._763

58. CO2 transporter via diffusion (rxn05467_c)
   CO2 [extracellular] ⇌ CO2 [cytosol]

59. thiosulfate transport via ABC system (rxn05176_c), EC 3.6.3.25, 7.3.2.d
   H2O [cytosol] + ATP [cytosol] + H2S2O3 [extracellular] → ADP [cytosol] + Phosphate [cytosol] + H+ [cytosol] + H2S2O3 [cytosol]

60. CoA transporter (rxn10832_c)
   CoA [extracellular] → CoA [cytosol]

61. L-tryptophan transport in via proton symport (rxn05663_c), EC 2.A.3.1.-
   L-Tryptophan [extracellular] + H+ [extracellular] → L-Tryptophan [cytosol] + H+ [cytosol]

62. chlorideion transport out via diffusion (rxn10473_c)
   Cl- [extracellular] → Cl- [cytosol]

63. oligopeptide-transporting ATPase (rxn05544_c), EC 3.6.3.23, 3.A.1.5.-
   H2O [cytosol] + ATP [cytosol] + Ala-Leu [extracellular] → ADP [cytosol] + Phosphate [cytosol] + H+ [cytosol] + Ala-Leu [cytosol]

64. oxidized glutathione irreversible uniport (rxn09677_c)
   Oxidized glutathione [extracellular] → Oxidized glutathione [cytosol]

65. TYRt6 (rxn05301_c), EC 2.A.3.1.-
   H+ [extracellular] + L-Tyrosine [extracellular] → H+ [cytosol] + L-Tyrosine [cytosol]

66. PHEt6 (rxn05306_c), EC 2.A.3.1.-
   L-Phenylalanine [extracellular] + H+ [extracellular] → L-Phenylalanine [cytosol] + H+ [cytosol]

67. Heme transport via ABC system (rxn05148_c)
   H2O [cytosol] + ATP [cytosol] + Heme [extracellular] → ADP [cytosol] + Phosphate [cytosol] + Heme [cytosol] + H+ [cytosol]

68. spermidine transport via ABC system (rxn05175_c), EC 3.6.3.31
   H2O [cytosol] + ATP [cytosol] + Spermidine [extracellular] → ADP [cytosol] + Phosphate [cytosol] + H+ [cytosol] + Spermidine [cytosol]

69. Branched chain amino acid:H+ symporter (Isoleucine) (rxn05244_c)
   H+ [extracellular] + L-Isoleucine [extracellular] → H+ [cytosol] + L-Isoleucine [cytosol]

70. nonpolar-amino-acid-transporting ATPase (rxn05161_c), EC 3.6.3.22
   H2O [cytosol] + ATP [cytosol] + L-Leucine [extracellular] → ADP [cytosol] + Phosphate [cytosol] + H+ [cytosol] + L-Leucine [cytosol]

71. sulfate transport in via proton symport (rxn05651_c), EC 2.A.53.-.-
   Sulfate [extracellular] + H+ [extracellular] → Sulfate [cytosol] + H+ [cytosol]

72. folate transport via proton simport (rxn05255_c)
   H+ [extracellular] + Folate [extracellular] → H+ [cytosol] + Folate [cytosol]

73. Octadecanoate transport via proton symport (rxn10161_c)
   H+ [extracellular] + ocdca [extracellular] → H+ [cytosol] + ocdca [cytosol]

74. calcium transport in/out via proton antiporter (rxn05514_c), EC 2.A.19.-.-
   Ca2+ [extracellular] + H+ [cytosol] → Ca2+ [cytosol] + H+ [extracellular]

75. Menaquinone transport (rxn12664_c)
   Menaquinone 7 [extracellular] → Menaquinone 7 [cytosol]

76. Copper transport via ABC system (rxn10481_c)
   H2O [cytosol] + ATP [cytosol] + Cu2+ [extracellular] → ADP [cytosol] + Phosphate [cytosol] + Cu2+ [cytosol] + H+ [cytosol]
   Genes: 1613_._137_._peg_._1616 or 1613_._137_._peg_._1885 or 1613_._137_._peg_._1984 or 1613_._137_._peg_._767

77. Copper-transporting ATPase (rxn05528_c), EC 3.6.3.-, 3.6.3.4, 3.A.3.-.-
   H2O [cytosol] + ATP [cytosol] + Cu2+ [cytosol] → ADP [cytosol] + Phosphate [cytosol] + Cu2+ [extracellular] + H+ [cytosol]
   Genes: 1613_._137_._peg_._1616 or 1613_._137_._peg_._1885 or 1613_._137_._peg_._1984 or 1613_._137_._peg_._767

78. Mg2+-importing ATPase (rxn10571_c), EC 3.6.3.2, 7.2.2.m
   H2O [cytosol] + ATP [cytosol] + Mg [extracellular] → ADP [cytosol] + Phosphate [cytosol] + H+ [cytosol] + Mg [cytosol]

79. magnesium transport in/out via permease (no H+) (rxn05616_c), EC 1.A.35.-.-
   Mg [cytosol] ⇌ Mg [extracellular]
   Genes: 1613_._137_._peg_._1730

Genes: 1613_._137_._peg_._1422, 1613_._137_._peg_._1970, 1613_._137_._peg_._713, 1613_._137_._peg_._864, 1613_._137_._peg_._1968, 1613_._137_._peg_._1616, 1613_._137_._peg_._1885, 1613_._137_._peg_._1984, 1613_._137_._peg_._767, 1613_._137_._peg_._1863, 1613_._137_._peg_._1949, 1613_._137_._peg_._1995, 1613_._137_._peg_._889, 1613_._137_._peg_._2098, 1613_._137_._peg_._749, 1613_._137_._peg_._954, 1613_._137_._peg_._709, 1613_._137_._peg_._147, 1613_._137_._peg_._587, 1613_._137_._peg_._588, 1613_._137_._peg_._1046, 1613_._137_._peg_._351, 1613_._137_._peg_._213, 1613_._137_._peg_._626, 1613_._137_._peg_._214, 1613_._137_._peg_._627, 1613_._137_._peg_._215, 1613_._137_._peg_._628, 1613_._137_._peg_._216, 1613_._137_._peg_._629, 1613_._137_._peg_._1423, 1613_._137_._peg_._728, 1613_._137_._peg_._1733, 1613_._137_._peg_._1588, 1613_._137_._peg_._1731, 1613_._137_._peg_._533, 1613_._137_._peg_._1302, 1613_._137_._peg_._323, 1613_._137_._peg_._321, 1613_._137_._peg_._322, 1613_._137_._peg_._1275, 1613_._137_._peg_._1534, 1613_._137_._peg_._714, 1613_._137_._peg_._2018, 1613_._137_._peg_._966, 1613_._137_._peg_._967, 1613_._137_._peg_._968, 1613_._137_._peg_._969, 1613_._137_._peg_._1471, 1613_._137_._peg_._1730, 1613_._137_._peg_._1915, 1613_._137_._peg_._936, 1613_._137_._peg_._2118, 1613_._137_._peg_._127, 1613_._137_._peg_._262, 1613_._137_._peg_._1951, 1613_._137_._peg_._1838, 1613_._137_._peg_._762, 1613_._137_._peg_._763, 1613_._137_._peg_._668